UREA CYCLE in Clostridium beijerinckii NCIMB 8052
Subsystem of Clostridium beijerinckii NCIMB 8052 (cgj-tang/MAMBO_MCMC_run), a genome-scale metabolic model of Clostridium beijerinckii NCIMB 8052. It holds 3 reactions and 3 genes.
The model file names no subsystems; reactions are grouped by the subsystem or pathway that their identifiers have in BiGG, VMH, KEGG or MetaCyc, so a group may be only a fragment of its pathway.

1. Acetylornithine deacetylase, reversible (ACODAr), EC 3.5.1.14, 3.5.1.16
   N(2)-acetyl-L-ornithine + H2O <-> acetate + Ornithine  (cytosol)
   Genes: g.689.peg.1982

2. L Citrulline N5 carbamoyldihydrolase (CITRH)
   L-citrulline + H2O + 2 H+ <-> CO2 + Ammonium + Ornithine  (cytosol)
   Genes: g.689.peg.3774

3. urease (UREA), EC 3.5.1.5
   H2O + 2 H+ + Urea -> CO2 + 2 Ammonium  (cytosol)
   Genes: g.689.peg.1311